blankName (saracardoso/Metabolic_Models): Transport reactions (part 1 of 20)
Organism: Homo sapiens
4034 reactions and 586 genes.

- glucosyl-(alpha-D-mannosyl)6-beta-D-mannosyl-diacetylchitobiosyl-L-asparagine (protein) [endoplasmic reticulum] -> glucosyl-(alpha-D-mannosyl)6-beta-D-mannosyl-diacetylchitobiosyl-L-asparagine (protein) [Golgi apparatus]. MAR07294, no gene assigned.
- (alpha-D-Glucosyl)3-(alpha-D-mannosyl)8-beta-D-mannosyl-diacetylchitobiosyl-L-asparagine (protein) [endoplasmic reticulum] -> (alpha-D-Glucosyl)3-(alpha-D-mannosyl)8-beta-D-mannosyl-diacetylchitobiosyl-L-asparagine (protein) [Golgi apparatus]. MAR07295, no gene assigned. Closed in the default model.
- (alpha-D-Glucosyl)2-(alpha-D-mannosyl)8-beta-D-mannosyl-diacetylchitobiosyl-L-asparagine (protein) [endoplasmic reticulum] -> (alpha-D-Glucosyl)2-(alpha-D-mannosyl)8-beta-D-mannosyl-diacetylchitobiosyl-L-asparagine (protein) [Golgi apparatus]. MAR07296, no gene assigned.
- (alpha-D-Glucosyl)-(alpha-D-mannosyl)8-beta-D-mannosyl-diacetylchitobiosyl-L-asparagine (protein) [endoplasmic reticulum] -> (alpha-D-Glucosyl)-(alpha-D-mannosyl)8-beta-D-mannosyl-diacetylchitobiosyl-L-asparagine (protein) [Golgi apparatus]. MAR07297, no gene assigned. Closed in the default model.
- glucosyl-(alpha-D-mannosyl)7-beta-D-mannosyl-diacetylchitobiosyl-L-asparagine, isoform B (protein) [endoplasmic reticulum] -> glucosyl-(alpha-D-mannosyl)7-beta-D-mannosyl-diacetylchitobiosyl-L-asparagine, isoform B (protein) [Golgi apparatus]. MAR07298, no gene assigned.
- glucosyl-(alpha-D-mannosyl)7-beta-D-mannosyl-diacetylchitobiosyl-L-asparagine, isoform C (protein) [endoplasmic reticulum] -> glucosyl-(alpha-D-mannosyl)7-beta-D-mannosyl-diacetylchitobiosyl-L-asparagine, isoform C (protein) [Golgi apparatus]. MAR07299, no gene assigned. Closed in the default model.
- (alpha-D-mannosyl)7-beta-D-mannosyl-diacetylchitobiosyl-L-asparagine, isoform B (protein) [endoplasmic reticulum] -> (alpha-D-mannosyl)7-beta-D-mannosyl-diacetylchitobiosyl-L-asparagine, isoform B (protein) [Golgi apparatus]. MAR07300, no gene assigned.
- (4Z,7Z,10Z,13Z,16Z,19Z)-docosahexaenoyl-CoA [cytosol] <-> (4Z,7Z,10Z,13Z,16Z,19Z)-docosahexaenoyl-CoA [peroxisome]. MAR02514, no gene assigned.
- (4Z,7Z,10Z,13Z,16Z)-docosapentaenoyl-CoA [cytosol] <-> (4Z,7Z,10Z,13Z,16Z)-docosapentaenoyl-CoA [peroxisome]. MAR02412, no gene assigned.
- acetyl-CoA [cytosol] <-> acetyl-CoA [peroxisome]. MAR03106, no gene assigned.
- phytanoyl-CoA [cytosol] <-> phytanoyl-CoA [peroxisome]. MAR03481, encoded by SCP2.
- 4(R),8-dimethyl-nonanoyl-CoA [cytosol] <-> 4(R),8-dimethyl-nonanoyl-CoA [peroxisome]. MAR03517, no gene assigned.
- 3alpha,7alpha,12alpha-trihydroxy-5beta-cholestanate [cytosol] <-> 3alpha,7alpha,12alpha-trihydroxy-5beta-cholestanate [endoplasmic reticulum]. MAR01619 (EC 6.2.1.7), encoded by SLC27A5 or SLC27A2. PMID 12543708.
- 3alpha,7alpha,12alpha-trihydroxy-5beta-cholestanate [cytosol] <-> 3alpha,7alpha,12alpha-trihydroxy-5beta-cholestanate [mitochondria]. MAR01620 (EC 6.2.1.7), encoded by SLC27A5 or SLC27A2. PMID 12543708.
- 3alpha,7alpha,12alpha-trihydroxy-5beta-cholestanate [mitochondria] <-> 3alpha,7alpha,12alpha-trihydroxy-5beta-cholestanate [peroxisome]. Lipid, Flip-Flop Intracellular Transport (EC 2.3.1.21), no gene assigned. PMID 12840657.
- 3alpha,7alpha,12alpha-trihydroxy-5beta-cholestanate [cytosol] + ATP [cytosol] + H2O [cytosol] -> 3alpha,7alpha,12alpha-trihydroxy-5beta-cholestanate [peroxisome] + ADP [cytosol] + H+ [cytosol] + Pi [cytosol]. MAR01622, encoded by ABCD3. PMID 17173541.
- 3alpha,7alpha,12alpha-trihydroxy-5beta-cholestanate [cytosol] -> 3alpha,7alpha,12alpha-trihydroxy-5beta-cholestanate [peroxisome]. MAR01623, no gene assigned. Closed in the default model.
- 25(R)THCA-CoA [cytosol] <-> 25(R)THCA-CoA [peroxisome]. MAR01629 (EC 1.14.13.95), encoded by CYP8B1. PMID 12543708.
- 25(R)THCA-CoA [cytosol] <-> 25(R)THCA-CoA [mitochondria]. MAR01630 (EC 1.14.13.95), encoded by CYP8B1. PMID 12543708.
- 25(R)THCA-CoA [cytosol] <-> 25(R)THCA-CoA [endoplasmic reticulum]. MAR01631 (EC 1.14.13.95), encoded by CYP8B1. PMID 12543708.
- 25(R)THCA-CoA [endoplasmic reticulum] + ATP [endoplasmic reticulum] + H2O [endoplasmic reticulum] -> 25(R)THCA-CoA [peroxisome] + ADP [endoplasmic reticulum] + H+ [endoplasmic reticulum] + Pi [endoplasmic reticulum]. Postulated Transport Reaction, no gene assigned. PMID 12543708, 17034878. Closed in the default model.
- cholate [peroxisome] -> cholate [cytosol]. MAR01665 (EC 6.2.1.7), encoded by SLC27A5 or SLC27A2. PMID 12543708.
- cholate [cytosol] -> cholate [endoplasmic reticulum]. MAR01850, no gene assigned. PMID 15975683. Closed in the default model.
- ATP [cytosol] + cholate [cytosol] + H2O [cytosol] -> ADP [cytosol] + cholate [extracellular] + H+ [cytosol] + Pi [cytosol]. MAR08658, encoded by ABCB11 or ABCC3. Closed in the default model.
- cholate [extracellular] + HCO3- [cytosol] -> cholate [cytosol] + HCO3- [extracellular]. MAR08659, encoded by SLCO1A2 or SLCO1B3 or SLCO1B1. Closed in the default model.
- GSH [cytosol] + HCO3- [cytosol] + lithocholate [extracellular] <-> GSH [extracellular] + HCO3- [extracellular] + lithocholate [cytosol]. MAR06060, encoded by SLCO1A2 and SLCO1B3. PMID 11076394, 11076396, 14579113.
- GSH [cytosol] + HCO3- [cytosol] + taurolithocholate [extracellular] <-> GSH [extracellular] + HCO3- [extracellular] + taurolithocholate [cytosol]. MAR06061, encoded by SLCO1A2 and SLCO1B3. PMID 11076394, 11076396, 14579113.
- glycolithocholate [extracellular] + GSH [cytosol] + HCO3- [cytosol] <-> glycolithocholate [cytosol] + GSH [extracellular] + HCO3- [extracellular]. MAR06062, encoded by SLCO1A2 and SLCO1B3. PMID 11076394, 11076396, 14579113.
- GSH [cytosol] + HCO3- [cytosol] + ursodeoxycholate [extracellular] <-> GSH [extracellular] + HCO3- [extracellular] + ursodeoxycholate [cytosol]. MAR06063, encoded by SLCO1A2 and SLCO1B3. PMID 11076394, 11076396, 14579113.
- GSH [cytosol] + HCO3- [cytosol] + tauroursodeoxycholate [extracellular] <-> GSH [extracellular] + HCO3- [extracellular] + tauroursodeoxycholate [cytosol]. MAR06064, encoded by SLCO1A2 and SLCO1B3. PMID 11076394, 11076396, 14579113.
- glycoursodeoxycholate [extracellular] + GSH [cytosol] + HCO3- [cytosol] <-> glycoursodeoxycholate [cytosol] + GSH [extracellular] + HCO3- [extracellular]. MAR06065, encoded by SLCO1A2 and SLCO1B3. PMID 11076394, 11076396, 14579113.
- GSH [cytosol] + HCO3- [cytosol] + sulfoglycolithocholate [extracellular] <-> GSH [extracellular] + HCO3- [extracellular] + sulfoglycolithocholate [cytosol]. MAR06066, encoded by SLCO1A2 and SLCO1B3. PMID 11076394, 11076396, 14579113.
- bilirubin [extracellular] + GSH [cytosol] + HCO3- [cytosol] <-> bilirubin [cytosol] + GSH [extracellular] + HCO3- [extracellular]. MAR06095, encoded by SLCO1A2 and SLCO1B3. PMID 11076394, 11076396, 14579113.
- bilirubin [cytosol] <-> bilirubin [endoplasmic reticulum]. MAR04765, no gene assigned. PMID 12883891, 12856180, 11023036, 1554704, 18021224, 4553030, 793184, 8725559, 8781017, 12739169.
- bilirubin [cytosol] + Na+ [cytosol] -> bilirubin [endoplasmic reticulum] + Na+ [endoplasmic reticulum]. MAR05004, encoded by CP. PMID 11023036, 1554704, 18021224, 4553030, 8725559. Closed in the default model.
- GSH [cytosol] + HCO3- [cytosol] + thyroxine [extracellular] <-> GSH [extracellular] + HCO3- [extracellular] + thyroxine [cytosol]. MAR06097, encoded by SLCO1A2 and SLCO1B3. PMID 11076394, 11076396, 14579113.
- GSH [cytosol] + HCO3- [cytosol] + serotonin [extracellular] <-> GSH [extracellular] + HCO3- [extracellular] + serotonin [cytosol]. MAR06215, encoded by SLCO1A2 and SLCO1B3. PMID 14579113.
- arachidonate [extracellular] + GSH [cytosol] + HCO3- [cytosol] <-> arachidonate [cytosol] + GSH [extracellular] + HCO3- [extracellular]. MAR06218, encoded by SLCO2A1. PMID 11076394, 11076396, 14579113.
- arachidonate [cytosol] + ATP [cytosol] + H2O [cytosol] -> ADP [cytosol] + arachidonate [extracellular] + H+ [cytosol] + Pi [cytosol]. MAR00411, encoded by ABCA1. PMID 16858612.
- 0.0001 (10Z)-heptadecenoic acid + 0.0023 (11Z,14Z)-eicosadienoic acid + 0.0003 (11Z,14Z,17Z)-eicosatrienoic acid + 0.0002 (13Z)-eicosenoic acid + 0.003 (13Z)-octadecenoic acid + 0.0001 (13Z,16Z)-docosadienoic acid + 0.0001 (4Z,7Z,10Z,13Z,16Z)-DPA + 0.0001 (6Z,9Z)-octadecadienoic acid + 0.0001 (6Z,9Z,12Z,15Z,18Z)-TPA + 0.0001 (6Z,9Z,12Z,15Z,18Z,21Z)-THA + 0.0001 (7Z)-octadecenoic acid + 0.0004 (7Z)-tetradecenoic acid + 0.0023 (9E)-tetradecenoic acid + 0.0001 (9Z,12Z,15Z,18Z)-TTA + 0.0001 (9Z,12Z,15Z,18Z,21Z)-TPA + 0.0001 10,13,16,19-docosatetraenoic acid + 0.0001 10,13,16-docosatriynoic acid + 0.0001 12,15,18,21-tetracosatetraenoic acid + 0.0001 13,16,19-docosatrienoic acid + 0.0045 7-palmitoleic acid + 0.0002 8,11-eicosadienoic acid + 0.001 9-eicosenoic acid + 0.0037 9-heptadecylenic acid + 0.0008 adrenic acid + 0.0051 arachidonate + 0.0002 behenic acid + 0.0001 cerotic acid + 0.0001 cis-cetoleic acid + 0.0002 cis-erucic acid + 0.0046 cis-gondoic acid + 0.0204 cis-vaccenic acid + 0.0012 DHA + 0.0021 dihomo-gamma-linolenate + 0.0009 DPA + 0.0009 eicosanoate + 0.0001 elaidate + 0.0009 EPA + 0.0005 gamma-linolenate + 0.0001 henicosanoic acid + 0.0061 lauric acid + 0.0001 lignocerate + 0.1573 linoleate + 0.0073 linolenate + 0.0001 margaric acid + 0.0001 mead acid + 0.035 myristic acid + 0.0001 nervonic acid + 0.0001 nonadecylic acid + 0.383 oleate + 0.0004 omega-3-arachidonic acid + 0.2478 palmitate + 0.0395 palmitolate + 0.0039 pentadecylic acid + 0.0001 physeteric acid + 0.0613 stearate + 0.0001 stearidonic acid + 0.0001 tricosanoic acid + 0.0001 tridecylic acid + 0.0001 ximenic acid -> NEFA blood pool out in the extracellular. MAR00016, no gene assigned. Closed in the default model.
- arachidonate [extracellular] -> arachidonate [cytosol]. MAR00408, encoded by SLC27A6 or FABP3 or SLC27A1 or CD36 or SLC27A3 or FABP2 or FABP1 or FABP7 or FABP5 or SLC27A4 or FABP6 or FABP4 or FABP12 or FABP9. PMID 12883891, 12856180, 11023036, 1554704, 18021224, 4553030, 793184, 8725559, 8781017, 12739169. Closed in the default model.
- arachidonate [cytosol] <-> arachidonate [nucleus]. MAR00984, no gene assigned.
- arachidonate [cytosol] -> arachidonate [endoplasmic reticulum]. Intracellular Transport, no gene assigned. Closed in the default model.
- arachidonate [cytosol] + ATP [cytosol] + H2O [cytosol] -> ADP [cytosol] + arachidonate [peroxisome] + H+ [cytosol] + Pi [cytosol]. ATP-Binding Cassette (ABC) Tcdb:3.A.1.203.3, encoded by ABCD1. PMID 18619829.
- arachidonate [cytosol] + L-carnitine [endoplasmic reticulum] -> arachidonate [endoplasmic reticulum] + L-carnitine [cytosol]. Utilized Transport, no gene assigned. PMID 17466261. Closed in the default model.
- L-carnitine [cytosol] <-> L-carnitine [extracellular]. MAR08676, encoded by SLC22A4 or SLC22A5.
- L-carnitine [extracellular] + Na+ [extracellular] -> L-carnitine [cytosol] + Na+ [cytosol]. MAR08677, encoded by SLC22A16 or SLC22A15 or SLC22A5. Closed in the default model.
- butyryl-CoA [mitochondria] + L-carnitine [cytosol] -> butyryl-CoA [cytosol] + L-carnitine [mitochondria]. MAR00158, encoded by ELOVL5 or AGPAT4 or PNPLA3 or TAFAZZIN or LPCAT3 or LPGAT1 or MBOAT7 or ESCO1 or MBOAT2 or EGFR or OXSM or AGPAT3 or SLC33A1 or ELOVL6 or ESCO2 or LPCAT4 or HYAL3 or ELOVL2. PMID 14598172, 6361812, 8132483. Closed in the default model.
- butyryl-CoA [cytosol] -> butyryl-CoA [mitochondria]. MAR00157, no gene assigned. Closed in the default model.
- L-carnitine [mitochondria] + palmitolate [cytosol] <-> L-carnitine [cytosol] + palmitolate [mitochondria]. Transport of Hexadecenoate (N-C16:1) via Carnitine Antiport, Mitochondrial (EC 2.7.1.91), no gene assigned. PMID 22041191.
- L-carnitine [cytosol] -> L-carnitine [mitochondria]. MAR02590, encoded by SLC25A20 or SLC22A5. PMID 10460205, 1296165, 16288981, 17466261, 2199597, 6219439, 6361812, 8353366.
- L-carnitine [cytosol] <-> L-carnitine [peroxisome]. MAR03026, encoded by SLC22A5. PMID 10460205, 1296165, 16288981, 17466261, 2199597, 6219439, 6361812, 8353366.
- L-carnitine [cytosol] + L-palmitoylcarnitine [peroxisome] <-> L-carnitine [peroxisome] + L-palmitoylcarnitine [cytosol]. Facilitated Diffusion, no gene assigned. PMID 14598172, 1735445, 18406340, 1988962, 2351134, 2355017, 6361812, 7892212, 8132483.
- butyryl-CoA + L-carnitine <-> CoA + O-butanoylcarnitine in the peroxisome. Esterification of Butyrylcoa to Butyrylcarnitine for Transport, encoded by CROT. PMID 11356164, 15492013.
- O-butanoylcarnitine [peroxisome] <-> O-butanoylcarnitine [cytosol]. Transport of Bytyrylcarnitine from Peroxisomes, encoded by SLC25A20. PMID 11257506.
- O-butanoylcarnitine [cytosol] <-> O-butanoylcarnitine [mitochondria]. Transport of Bytyrylcarnitine into Mitochondrial Matrix, encoded by SLC25A20. PMID 11257506.
- O-butanoylcarnitine [extracellular] <-> O-butanoylcarnitine [cytosol]. Transport of Butyryl Carnitine, no gene assigned.
- hexanoyl-CoA + L-carnitine <-> CoA + Hexanoyl Carnitine in the peroxisome. Esterification of Of Hexanoylcoa for Transport into Cytosol, encoded by CROT. PMID 15492013.
- Hexanoyl Carnitine [peroxisome] <-> Hexanoyl Carnitine [cytosol]. Transport of Hexanoylcarnitine into Cytosol, encoded by SLC25A20. PMID 11257506.
- Hexanoyl Carnitine [extracellular] <-> Hexanoyl Carnitine [cytosol]. Transport of Hexanoyl Carnitine, no gene assigned.
- L-palmitoylcarnitine [cytosol] + Na+ [cytosol] -> Na+ [extracellular] + L-palmitoylcarnitine [extracellular]. Transport of L-Palmitoylcarnitine, encoded by SLC22A5.
- L-palmitoylcarnitine [extracellular] <-> L-palmitoylcarnitine [cytosol]. Transport of L-Palmitoylcarnitine, no gene assigned.
- L-carnitine [cytosol] <-> L-carnitine [endoplasmic reticulum]. MAR02777, encoded by SLC22A5. PMID 10460205, 1296165, 16288981, 17466261, 2199597, 6219439, 6361812, 8353366.
- L-carnitine [endoplasmic reticulum] + palmitate [cytosol] <-> L-carnitine [cytosol] + palmitate [endoplasmic reticulum]. Utilized Transport, no gene assigned. PMID 17466261.
- H+ [extracellular] + L-carnitine [cytosol] -> H+ [cytosol] + L-carnitine [extracellular]. L-Carnitine Outward Transport (H+ Antiport), encoded by SLC22A4. PMID 12883891. Closed in the default model.
- chloride [extracellular] + L-carnitine [extracellular] + 2 Na+ [extracellular] -> chloride [cytosol] + L-carnitine [cytosol] + 2 Na+ [cytosol]. Carnitine Transport by Atb0, encoded by SLC6A14. Closed in the default model.
- chloride [cytosol] + K+ [cytosol] -> chloride [extracellular] + K+ [extracellular]. MAR05990, encoded by SLC12A7 or SLC12A4 or SLC12A5 or SLC12A6. PMID 12739168, 8663127.
- 2 chloride [extracellular] + K+ [extracellular] + Na+ [extracellular] -> 2 chloride [cytosol] + K+ [cytosol] + Na+ [cytosol]. MAR04956, encoded by SLC12A2 or SLC12A1. PMID 12739168, 8640224.
- chloride [cytosol] + H+ [cytosol] + HCO3- [extracellular] + Na+ [extracellular] -> chloride [extracellular] + H+ [extracellular] + HCO3- [cytosol] + Na+ [cytosol]. Bicarbonate Transport (HCl/ (Hcl/NaHCO3 Exchange), encoded by SLC4A8 or SLC4A10. PMID 14722772. Closed in the default model.
- chloride [extracellular] + 2 Na+ [extracellular] + taurine [extracellular] -> chloride [cytosol] + 2 Na+ [cytosol] + taurine [cytosol]. MAR05454, encoded by SLC6A6. PMID 12719981.
- betaine [extracellular] + chloride [extracellular] + Na+ [extracellular] <-> betaine [cytosol] + chloride [cytosol] + Na+ [cytosol]. Betaine Transport by Bgt, encoded by SLC6A12.
- betaine [cytosol] <-> betaine [mitochondria]. MAR08890, no gene assigned.
- 4-aminobutyrate [extracellular] + chloride [extracellular] + Na+ [extracellular] <-> 4-aminobutyrate [cytosol] + chloride [cytosol] + Na+ [cytosol]. GABA Transport by Bgt, encoded by SLC6A12.
- 3 4-aminobutyrate [cytosol] + ATP [cytosol] + H2O [cytosol] -> 3 4-aminobutyrate [extracellular] + ADP [cytosol] + H+ [cytosol] + Pi [cytosol]. MAR07738, encoded by SLC32A1. Closed in the default model.
- 4-aminobutyrate [extracellular] + 2 Na+ [extracellular] -> 4-aminobutyrate [cytosol] + 2 Na+ [cytosol]. MAR04691, encoded by SLC6A13 or SLC6A12 or SLC6A11 or SLC6A1. Closed in the default model.
- 4-aminobutyrate [cytosol] <-> 4-aminobutyrate [mitochondria]. MAR04692, no gene assigned.
- 4-aminobutyrate [cytosol] + ATP [cytosol] + H2O [cytosol] -> 4-aminobutyrate [extracellular] + ADP [cytosol] + H+ [cytosol] + Pi [cytosol]. GABA Secretion via Secretory Vesicle (ATP Driven), encoded by SLC32A1. PMID 12750892, 15383652. Closed in the default model.
- 4-aminobutyrate [extracellular] + H+ [extracellular] -> 4-aminobutyrate [cytosol] + H+ [cytosol]. MAR08354, encoded by SLC36A1.
- 4-aminobutyrate [extracellular] + 2 chloride [extracellular] + 3 Na+ [extracellular] -> 4-aminobutyrate [cytosol] + 2 chloride [cytosol] + 3 Na+ [cytosol]. MAR09604, encoded by SLC6A12. Closed in the default model.
- chloride [cytosol] + 3 Na+ [cytosol] + 2-methylbutyrylglycine [cytosol] -> chloride [extracellular] + 3 Na+ [extracellular] + 2-methylbutyrylglycine [extracellular]. 2-Methylbutyrylglycine Transport, Extracellular, encoded by SLC6A5. PMID 16899062, 2345678, 15817498, 12719981. Closed in the default model.
- chloride [extracellular] + glycine [extracellular] + 2 Na+ [extracellular] -> chloride [cytosol] + glycine [cytosol] + 2 Na+ [cytosol]. MAR05455, encoded by SLC6A9 or SLC6A14. PMID 12719981.
- chloride [cytosol] + 3 Na+ [cytosol] + 3-methylcrotonoylglycine [cytosol] -> chloride [extracellular] + 3 Na+ [extracellular] + 3-methylcrotonoylglycine [extracellular]. 3-Methyl-Crotonyl-Glycine Transport, Extracellular, encoded by SLC6A5. PMID 20649585, 12719981. Closed in the default model.
- chloride [extracellular] + glycine [extracellular] + 3 Na+ [extracellular] -> chloride [cytosol] + glycine [cytosol] + 3 Na+ [cytosol]. MAR05457, encoded by SLC6A5. Closed in the default model.
- chloride [cytosol] + 3 Na+ [cytosol] + isovalerylglycine [cytosol] <-> chloride [extracellular] + 3 Na+ [extracellular] + isovalerylglycine [extracellular]. Isovalerylglycine Transport, Extracellular, encoded by SLC6A5. PMID 20649585, 12719981.
- chloride [extracellular] -> chloride [cytosol]. MAR06058, encoded by SLC26A7 or SLC26A9. PMID 12811560. Closed in the default model.
- chloride [cytosol] -> chloride [mitochondria]. CLCFTRtm, no gene assigned. Closed in the default model.
- hydroxide [cytosol] + chloride [mitochondria] -> chloride [cytosol] + hydroxide [mitochondria]. Chloride Hydroxide Mitochondrial Transport, no gene assigned. Closed in the default model.
- 2 hydroxide [mitochondria] + thiamin-PP [cytosol] -> 2 hydroxide [cytosol] + thiamin-PP [mitochondria]. MAR08747, no gene assigned. Closed in the default model.
- 2 chloride [extracellular] + hydroxide [cytosol] -> 2 chloride [cytosol] + hydroxide [extracellular]. MAR06533, encoded by SLC26A6.
- 5-formyl-THF [cytosol] + hydroxide [extracellular] <-> 5-formyl-THF [extracellular] + hydroxide [cytosol]. MAR07682, encoded by SLC19A1. PMID 9602167.
- 5-formyl-THF [extracellular] + H2O [cytosol] <-> 5-formyl-THF [cytosol] + H2O [extracellular]. 5-Formyltetrahydrofolate Transport via Anion Exchange, encoded by SLC19A1. PMID 11375437, 14770311.
- 5-methyl-THF [cytosol] + hydroxide [extracellular] <-> 5-methyl-THF [extracellular] + hydroxide [cytosol]. MAR07683, encoded by SLC19A1. PMID 9602167.
- 5-methyl-THF [extracellular] + H2O [cytosol] <-> 5-methyl-THF [cytosol] + H2O [extracellular]. 5-Methyltetrahydrofolate Transport via Anion Exchange, encoded by SLC19A1. PMID 11375437, 14770311.
- 5-methyl-THF [cytosol] -> 5-methyl-THF [extracellular]. MAR03916, encoded by FOLR1 or FOLR3. Closed in the default model.
- folate [cytosol] + hydroxide [extracellular] <-> folate [extracellular] + hydroxide [cytosol]. MAR07684, encoded by SLC19A1. PMID 9602167.
- folate [extracellular] -> folate [cytosol]. MAR05007, encoded by FOLR1 or FOLR3 or FOLR2. PMID 14739191, 14977409, 14998787, 16109384, 16171773, 16750224. Closed in the default model.
- folate [cytosol] -> folate [mitochondria]. MAR05006, no gene assigned. PMID 14739191, 14977409, 14998787, 16109384, 16171773, 16750224.
- folate [extracellular] + H2O [cytosol] <-> folate [cytosol] + H2O [extracellular]. Folate Transport via Anion Antiport (EC 3.1.3.11), encoded by SLC19A1. PMID 11375437, 14770311.
- ATP [cytosol] + folate [cytosol] + H2O [cytosol] -> ADP [cytosol] + folate [extracellular] + H+ [cytosol] + Pi [cytosol]. Folate Transport by ABCa11, encoded by ABCB4 or ABCC2 or ABCC1 or ABCC5 or ABCG2 or ABCC11 or ABCC4. Closed in the default model.
- folate [extracellular] + H+ [extracellular] -> folate [cytosol] + H+ [cytosol]. Transport of Folate, encoded by SLC46A1. PMID 19762432. Closed in the default model.
- AKG [cytosol] + folate [extracellular] + Na+ [extracellular] -> AKG [extracellular] + folate [cytosol] + Na+ [cytosol]. Folate Transport by Oat1, encoded by SLC22A6. Closed in the default model.
- AKG [extracellular] + Na+ [extracellular] -> AKG [cytosol] + Na+ [cytosol]. MAR04933, encoded by SLC25A19. PMID 11287335, 11327718.
- AKG [cytosol] + pyruvate [extracellular] -> AKG [extracellular] + pyruvate [cytosol]. MAR06014, encoded by SLC16A8 or SLC16A6 or SLC16A7 or SLC16A3 or SLC16A1 or SLC16A4 or SLC16A5. PMID 12739169. Closed in the default model.
- AKG [extracellular] + 3 Na+ [extracellular] -> AKG [cytosol] + 3 Na+ [cytosol]. MAR05992, encoded by SLC13A3. PMID 12739168, 12915942.
- acetate [extracellular] + AKG [cytosol] <-> acetate [cytosol] + AKG [extracellular]. MAR06022, encoded by SLC16A8 or SLC16A6 or SLC16A7 or SLC16A3 or SLC16A1 or SLC16A4 or SLC16A5. PMID 12739169.
- acetate [cytosol] + acetoacetate [extracellular] -> acetate [extracellular] + acetoacetate [cytosol]. MAR06001, encoded by SLC16A8 or SLC16A6 or SLC16A7 or SLC16A3 or SLC16A1 or SLC16A4 or SLC16A5. PMID 12739169. Closed in the default model.
- acetate [extracellular] + Na+ [extracellular] -> acetate [cytosol] + Na+ [cytosol]. MAR04934, no gene assigned. PMID 12107270, 12739169, 12829793, 17245649, 18375207, 8476015, 8557697, 9786900. Closed in the default model.
- acetate [cytosol] + pyruvate [extracellular] -> acetate [extracellular] + pyruvate [cytosol]. MAR06015, encoded by SLC16A8 or SLC16A6 or SLC16A7 or SLC16A3 or SLC16A1 or SLC16A4 or SLC16A5. PMID 12739169. Closed in the default model.
- acetate [extracellular] + H+ [extracellular] -> acetate [cytosol] + H+ [cytosol]. MAR04935, encoded by SLC16A8 or SLC16A6 or SLC16A7 or SLC16A3 or SLC16A1 or SLC16A4 or SLC16A5. PMID 12107270, 12739169, 12829793, 17173541, 17245649, 18305372, 18375207, 8476015, 8557697, 9651205, 9786900. Closed in the default model.
- acetate [cytosol] + formate [extracellular] -> acetate [extracellular] + formate [cytosol]. MAR06031, encoded by SLC16A8 or SLC16A6 or SLC16A7 or SLC16A3 or SLC16A1 or SLC16A4 or SLC16A5. PMID 12739169. Closed in the default model.
- 2-hydroxybutyrate [cytosol] + acetate [extracellular] -> 2-hydroxybutyrate [extracellular] + acetate [cytosol]. MAR06008, encoded by SLC16A8 or SLC16A6 or SLC16A7 or SLC16A3 or SLC16A1 or SLC16A4 or SLC16A5. PMID 12739169. Closed in the default model.
- 2-hydroxybutyrate [cytosol] + acetoacetate [extracellular] <-> 2-hydroxybutyrate [extracellular] + acetoacetate [cytosol]. MAR06006, encoded by SLC16A8 or SLC16A6 or SLC16A7 or SLC16A3 or SLC16A1 or SLC16A4 or SLC16A5. PMID 12739169.
- 2-hydroxybutyrate [cytosol] + pyruvate [extracellular] <-> 2-hydroxybutyrate [extracellular] + pyruvate [cytosol]. MAR06007, encoded by SLC16A8 or SLC16A6 or SLC16A7 or SLC16A3 or SLC16A1 or SLC16A4 or SLC16A5. PMID 12739169.
- 2-hydroxybutyrate [cytosol] + AKG [extracellular] <-> 2-hydroxybutyrate [extracellular] + AKG [cytosol]. MAR06030, encoded by SLC16A8 or SLC16A6 or SLC16A7 or SLC16A3 or SLC16A1 or SLC16A4 or SLC16A5. PMID 12739169.
- (R)-3-hydroxybutanoate [cytosol] + 2-hydroxybutyrate [extracellular] -> (R)-3-hydroxybutanoate [extracellular] + 2-hydroxybutyrate [cytosol]. MAR06054, encoded by SLC16A8 or SLC16A6 or SLC16A7 or SLC16A3 or SLC16A1 or SLC16A4 or SLC16A5. PMID 12739169. Closed in the default model.
- (R)-3-hydroxybutanoate [extracellular] + H+ [extracellular] -> (R)-3-hydroxybutanoate [cytosol] + H+ [cytosol]. MAR05018, encoded by SLC16A8 or SLC16A6 or SLC16A7 or SLC16A3 or SLC16A1 or SLC16A4 or SLC16A5. PMID 12739169, 18305372. Closed in the default model.
- (R)-3-hydroxybutanoate [cytosol] + pyruvate [extracellular] -> (R)-3-hydroxybutanoate [extracellular] + pyruvate [cytosol]. MAR06021, encoded by SLC16A8 or SLC16A6 or SLC16A7 or SLC16A3 or SLC16A1 or SLC16A4 or SLC16A5. PMID 12739169. Closed in the default model.
- (R)-3-hydroxybutanoate [cytosol] + acetate [extracellular] <-> (R)-3-hydroxybutanoate [extracellular] + acetate [cytosol]. MAR06036, encoded by SLC16A8 or SLC16A6 or SLC16A7 or SLC16A3 or SLC16A1 or SLC16A4 or SLC16A5. PMID 12739169.
- acetate [cytosol] + propanoate [extracellular] <-> acetate [extracellular] + propanoate [cytosol]. MAR06032, encoded by SLC16A8 or SLC16A6 or SLC16A7 or SLC16A3 or SLC16A1 or SLC16A4 or SLC16A5. PMID 12739169.
- acetate [extracellular] + L-lactate [cytosol] -> acetate [cytosol] + L-lactate [extracellular]. MAR06033, encoded by SLC16A8 or SLC16A6 or SLC16A7 or SLC16A3 or SLC16A1 or SLC16A4 or SLC16A5. PMID 12739169. Closed in the default model.
- acetate [cytosol] + butyrate [extracellular] -> acetate [extracellular] + butyrate [cytosol]. MAR06034, encoded by SLC16A8 or SLC16A6 or SLC16A7 or SLC16A3 or SLC16A1 or SLC16A4 or SLC16A5. PMID 12739169. Closed in the default model.
- acetate [cytosol] + retinoate [extracellular] <-> acetate [extracellular] + retinoate [cytosol]. MAR06035, encoded by SLC16A8 or SLC16A6 or SLC16A7 or SLC16A3 or SLC16A1 or SLC16A4 or SLC16A5. PMID 12739169.
- retinoate [cytosol] -> retinoate [extracellular]. MAR08721, no gene assigned. Closed in the default model.
- acetoacetate [cytosol] + retinoate [extracellular] -> acetoacetate [extracellular] + retinoate [cytosol]. MAR06005, encoded by SLC16A8 or SLC16A6 or SLC16A7 or SLC16A3 or SLC16A1 or SLC16A4 or SLC16A5. PMID 12739169. Closed in the default model.
- acetoacetate [extracellular] + H+ [extracellular] -> acetoacetate [cytosol] + H+ [cytosol]. MAR04976, encoded by SLC16A8 or SLC16A6 or SLC16A7 or SLC16A3 or SLC16A1 or SLC16A4 or SLC16A5. PMID 12107270, 12739169, 12829793, 17173541, 17245649, 18305372, 18375207, 8476015, 8557697, 9786900. Closed in the default model.
- acetoacetate [cytosol] + pyruvate [extracellular] -> acetoacetate [extracellular] + pyruvate [cytosol]. MAR06000, encoded by SLC16A8 or SLC16A6 or SLC16A7 or SLC16A3 or SLC16A1 or SLC16A4 or SLC16A5. PMID 12739169. Closed in the default model.
- acetoacetate [extracellular] + L-lactate [cytosol] -> acetoacetate [cytosol] + L-lactate [extracellular]. MAR06004, encoded by SLC16A8 or SLC16A6 or SLC16A7 or SLC16A3 or SLC16A1 or SLC16A4 or SLC16A5. PMID 12739169. Closed in the default model.
- acetoacetate [cytosol] + formate [extracellular] -> acetoacetate [extracellular] + formate [cytosol]. MAR06002, encoded by SLC16A8 or SLC16A6 or SLC16A7 or SLC16A3 or SLC16A1 or SLC16A4 or SLC16A5. PMID 12739169. Closed in the default model.
- acetoacetate [extracellular] + AKG [cytosol] -> acetoacetate [cytosol] + AKG [extracellular]. MAR06025, encoded by SLC16A8 or SLC16A6 or SLC16A7 or SLC16A3 or SLC16A1 or SLC16A4 or SLC16A5. PMID 12739169. Closed in the default model.
- acetoacetate [cytosol] + propanoate [extracellular] -> acetoacetate [extracellular] + propanoate [cytosol]. MAR06003, encoded by SLC16A8 or SLC16A6 or SLC16A7 or SLC16A3 or SLC16A1 or SLC16A4 or SLC16A5. PMID 12739169. Closed in the default model.
- (R)-3-hydroxybutanoate [cytosol] + acetoacetate [extracellular] -> (R)-3-hydroxybutanoate [extracellular] + acetoacetate [cytosol]. MAR06047, encoded by SLC16A8 or SLC16A6 or SLC16A7 or SLC16A3 or SLC16A1 or SLC16A4 or SLC16A5. PMID 12739169. Closed in the default model.
- acetoacetate [cytosol] + butyrate [extracellular] -> acetoacetate [extracellular] + butyrate [cytosol]. MAR06046, encoded by SLC16A8 or SLC16A6 or SLC16A7 or SLC16A3 or SLC16A1 or SLC16A4 or SLC16A5. PMID 12739169. Closed in the default model.
- butyrate [extracellular] <-> butyrate [cytosol]. MAR00155, encoded by SLC27A6 or FABP3 or SLC27A1 or CD36 or SLC27A3 or FABP2 or FABP1 or FABP7 or FABP5 or SLC27A4 or FABP6 or FABP4 or FABP12 or FABP9.
- butyrate [cytosol] + pyruvate [extracellular] -> butyrate [extracellular] + pyruvate [cytosol]. MAR06019, encoded by SLC16A8 or SLC16A6 or SLC16A7 or SLC16A3 or SLC16A1 or SLC16A4 or SLC16A5. PMID 12739169. Closed in the default model.
- 2-hydroxybutyrate [cytosol] + butyrate [extracellular] -> 2-hydroxybutyrate [extracellular] + butyrate [cytosol]. MAR06012, encoded by SLC16A8 or SLC16A6 or SLC16A7 or SLC16A3 or SLC16A1 or SLC16A4 or SLC16A5. PMID 12739169. Closed in the default model.
- 2-hydroxybutyrate [extracellular] + H+ [extracellular] -> 2-hydroxybutyrate [cytosol] + H+ [cytosol]. MAR08075, encoded by SLC16A7 or SLC16A3 or SLC16A1.
- 2-hydroxybutyrate [cytosol] + formate [extracellular] -> 2-hydroxybutyrate [extracellular] + formate [cytosol]. MAR06009, encoded by SLC16A8 or SLC16A6 or SLC16A7 or SLC16A3 or SLC16A1 or SLC16A4 or SLC16A5. PMID 12739169. Closed in the default model.
- formate [cytosol] + pyruvate [extracellular] -> formate [extracellular] + pyruvate [cytosol]. MAR06016, encoded by SLC16A8 or SLC16A6 or SLC16A7 or SLC16A3 or SLC16A1 or SLC16A4 or SLC16A5. PMID 12739169. Closed in the default model.
- AKG [cytosol] + formate [extracellular] -> AKG [extracellular] + formate [cytosol]. MAR06023, encoded by SLC16A8 or SLC16A6 or SLC16A7 or SLC16A3 or SLC16A1 or SLC16A4 or SLC16A5. PMID 12739169. Closed in the default model.
- (R)-3-hydroxybutanoate [cytosol] + AKG [extracellular] -> (R)-3-hydroxybutanoate [extracellular] + AKG [cytosol]. MAR06029, encoded by SLC16A8 or SLC16A6 or SLC16A7 or SLC16A3 or SLC16A1 or SLC16A4 or SLC16A5. PMID 12739169. Closed in the default model.
- AKG [cytosol] + propanoate [extracellular] -> AKG [extracellular] + propanoate [cytosol]. MAR06024, encoded by SLC16A8 or SLC16A6 or SLC16A7 or SLC16A3 or SLC16A1 or SLC16A4 or SLC16A5. PMID 12739169. Closed in the default model.
- 2-oxoadipate [cytosol] + AKG [extracellular] -> AKG [cytosol] + 2-oxoadipate [extracellular]. Transport of 2-Oxoadipate by Alpha-Ketoglutarate Antiport (EC 3.1.1.4), no gene assigned. Closed in the default model.
- AKG [cytosol] + L-lactate [extracellular] -> AKG [extracellular] + L-lactate [cytosol]. MAR06026, encoded by SLC16A8 or SLC16A6 or SLC16A7 or SLC16A3 or SLC16A1 or SLC16A4 or SLC16A5. PMID 12739169. Closed in the default model.
- AKG [extracellular] + homovanillate [cytosol] -> AKG [cytosol] + homovanillate [extracellular]. Transport of Homovanillate by Oat3, encoded by SLC22A8. PMID 11967025, 12679720, 21865262. Closed in the default model.
- AKG [cytosol] + butyrate [extracellular] -> AKG [extracellular] + butyrate [cytosol]. MAR06027, encoded by SLC16A8 or SLC16A6 or SLC16A7 or SLC16A3 or SLC16A1 or SLC16A4 or SLC16A5. PMID 12739169. Closed in the default model.
- AKG [extracellular] + 3-Hydroxy-Glutarate [cytosol] <-> AKG [cytosol] + 3-Hydroxy-Glutarate [extracellular]. Transport of 3-Hydroxy-Glutarate, Extracellular, Antiport, encoded by SLC22A8.
- AKG [cytosol] + retinoate [extracellular] -> AKG [extracellular] + retinoate [cytosol]. MAR06028, encoded by SLC16A8 or SLC16A6 or SLC16A7 or SLC16A3 or SLC16A1 or SLC16A4 or SLC16A5. PMID 12739169. Closed in the default model.
- AKG [extracellular] + 2-Hydroxy-Glutarate [cytosol] -> AKG [cytosol] + 2-Hydroxy-Glutarate [extracellular]. Transport of 2-Hydroxy-Glutarate, Extracellular, Antiport, encoded by SLC22A8. Closed in the default model.
- AKG [cytosol] + dehydroepiandrosterone sulfate [extracellular] -> AKG [extracellular] + dehydroepiandrosterone sulfate [cytosol]. MAR09623, encoded by SLC22A7 or SLC22A11. Closed in the default model.
- AKG [extracellular] + Glutarate [cytosol] -> AKG [cytosol] + Glutarate [extracellular]. Transport of Glutarate, Extracellular, Antiport, encoded by SLC22A8. Closed in the default model.
- AKG [cytosol] + estrone 3-sulfate [extracellular] -> AKG [extracellular] + estrone 3-sulfate [cytosol]. MAR09624, encoded by SLC22A7 or SLC22A11. Closed in the default model.
- AKG [cytosol] + 5-hydroxytryptophol [extracellular] <-> 5-hydroxytryptophol [cytosol] + AKG [extracellular]. Transport by Oat1/Oat3 into Extracellular Space, encoded by SLC22A8 or SLC22A6. PMID 14737013.
- estrone 3-sulfate [cytosol] -> estrone 3-sulfate [endoplasmic reticulum]. MAR07944, no gene assigned. Closed in the default model.
- ATP [cytosol] + estrone 3-sulfate [cytosol] + H2O [cytosol] -> ADP [cytosol] + estrone 3-sulfate [extracellular] + H+ [cytosol] + Pi [cytosol]. Estrone-Sulphate Transport by ABCa11, encoded by ABCC11. Closed in the default model.
- estrone 3-sulfate [extracellular] + HCO3- [cytosol] -> estrone 3-sulfate [cytosol] + HCO3- [extracellular]. MAR06129, encoded by SLCO1A2 or SLCO4A1 or SLCO1B3 or SLCO1B1 or SLCO2B1 or SLCO1C1 or SLCO3A1. Closed in the default model.
- HCO3- [cytosol] + S-glutathionyl-2-4-dinitrobenzene [cytosol] + sulfochenodeoxycholate [extracellular] <-> HCO3- [extracellular] + S-glutathionyl-2-4-dinitrobenzene [extracellular] + sulfochenodeoxycholate [cytosol]. MAR06093, encoded by SLCO1A2 and SLCO1B3. PMID 11076394, 11076396, 14579113.
- glutathionyl-leukotriene C4 [cytosol] + HCO3- [cytosol] + triiodothyronine [extracellular] <-> glutathionyl-leukotriene C4 [extracellular] + HCO3- [extracellular] + triiodothyronine [cytosol]. MAR06114, encoded by SLCO1A2 and SLCO1B3. PMID 14579113, 11076396.
- 20-hydroxy-arachidonate [cytosol] + glutathionyl-leukotriene C4 [extracellular] + HCO3- [extracellular] -> 20-hydroxy-arachidonate [extracellular] + glutathionyl-leukotriene C4 [cytosol] + HCO3- [cytosol]. MAR06142, encoded by SLCO1B1. PMID 14579113, 11076396. Closed in the default model.
- glutathionyl-leukotriene C4 [cytosol] + HCO3- [cytosol] + noradrenaline [extracellular] -> glutathionyl-leukotriene C4 [extracellular] + HCO3- [extracellular] + noradrenaline [cytosol]. MAR01898, encoded by SLC7A9 or SLCO1A2 or SLCO1B3. PMID 14579113. Closed in the default model.
- dehydroepiandrosterone sulfate [extracellular] + HCO3- [cytosol] + S-glutathionyl-ethacrynic acid [cytosol] <-> dehydroepiandrosterone sulfate [cytosol] + HCO3- [extracellular] + S-glutathionyl-ethacrynic acid [extracellular]. MAR06135, encoded by SLCO1B1. PMID 14579113, 11076396.
- dehydroepiandrosterone sulfate [cytosol] -> dehydroepiandrosterone sulfate [endoplasmic reticulum]. MAR07951, no gene assigned. Closed in the default model.
- ATP [cytosol] + dehydroepiandrosterone sulfate [cytosol] + H2O [cytosol] -> ADP [cytosol] + dehydroepiandrosterone sulfate [extracellular] + H+ [cytosol] + Pi [cytosol]. Dhea Transport by ABCa11, encoded by ABCC11. Closed in the default model.
- dehydroepiandrosterone sulfate [extracellular] + glutathionyl-leukotriene C4 [cytosol] + HCO3- [cytosol] -> dehydroepiandrosterone sulfate [cytosol] + glutathionyl-leukotriene C4 [extracellular] + HCO3- [extracellular]. MAR06133, encoded by SLCO1B1. PMID 14579113, 11076396. Closed in the default model.
- 20-hydroxy-arachidonate [cytosol] + HCO3- [extracellular] + S-glutathionyl-2-4-dinitrobenzene [extracellular] -> 20-hydroxy-arachidonate [extracellular] + HCO3- [cytosol] + S-glutathionyl-2-4-dinitrobenzene [cytosol]. MAR06143, encoded by SLCO1B1. PMID 14579113, 11076396. Closed in the default model.
- HCO3- [cytosol] + taurocholate [extracellular] -> HCO3- [extracellular] + taurocholate [cytosol]. MAR01878, encoded by SLCO1A2 or SLCO4A1 or SLCO1B3 or SLCO1B1.
- 20-hydroxy-arachidonate [cytosol] + HCO3- [extracellular] + S-glutathionyl-ethacrynic acid [extracellular] -> 20-hydroxy-arachidonate [extracellular] + HCO3- [cytosol] + S-glutathionyl-ethacrynic acid [cytosol]. MAR06144, encoded by SLCO1B1. PMID 14579113, 11076396. Closed in the default model.
- HCO3- [cytosol] + noradrenaline [extracellular] + S-glutathionyl-2-4-dinitrobenzene [cytosol] -> HCO3- [extracellular] + noradrenaline [cytosol] + S-glutathionyl-2-4-dinitrobenzene [extracellular]. MAR01899, encoded by SLC7A9 or SLCO1A2 or SLCO1B3. PMID 14579113. Closed in the default model.
- GSH [cytosol] + HCO3- [cytosol] + LTD4 [extracellular] <-> GSH [extracellular] + HCO3- [extracellular] + LTD4 [cytosol]. MAR06219, encoded by SLCO2A1. PMID 11076394, 11076396, 14579113.
- 20-hydroxy-arachidonate [cytosol] + GSH [extracellular] + HCO3- [extracellular] -> 20-hydroxy-arachidonate [extracellular] + GSH [cytosol] + HCO3- [cytosol]. MAR06220, encoded by SLCO2A1. PMID 11076394, 11076396, 14579113. Closed in the default model.
- ATP [cytosol] + GSH [cytosol] + H2O [cytosol] -> ADP [cytosol] + GSH [mitochondria] + H+ [cytosol] + Pi [cytosol]. MAR08771, no gene assigned. Closed in the default model.
- AKG [cytosol] + GSH [mitochondria] <-> AKG [mitochondria] + GSH [cytosol]. MAR06391, encoded by SLC25A11. PMID 15845418.
- AKG [cytosol] + L-2-aminoadipate [mitochondria] <-> AKG [mitochondria] + L-2-aminoadipate [cytosol]. MAR08022, encoded by SLC25A21.
- 2-oxoadipate [cytosol] + AKG [mitochondria] -> 2-oxoadipate [mitochondria] + AKG [cytosol]. MAR04237, encoded by SLC25A21. PMID 14598172. Closed in the default model.
- AKG [cytosol] + succinate [mitochondria] <-> AKG [mitochondria] + succinate [cytosol]. MAR04851, encoded by SLC25A10. PMID 14598172, 17173541, 18406340, 10585886, 4424886, 4441366, 5099217, 8329439.
- AKG [cytosol] + malate [mitochondria] <-> AKG [mitochondria] + malate [cytosol]. MAR04852, encoded by SLC25A11. PMID 14598172, 17173541, 18406340, 10585886, 4424886, 4441366, 5099217, 8329439.